One subsystem of AGORA2 Bacteroides fragilis 3 1 12, a genome-scale metabolic model of Bacteroides fragilis 3 1 12, version 2.01: 115 reactions and 19 genes (part 2 of 2).

58. 8-methyl-3-oxo-decanoyl-ACPNADP+ oxidoreductase, EC 1.1.1.100
   8-methyl-3-oxo-decanoyl-ACP + proton + Nicotinamide adenine dinucleotide phosphate - reduced <=> 8-methyl-3-hydroxy-decanoyl-ACP + Nicotinamide adenine dinucleotide phosphate  (cytosol)
   Genes: 457424.5.peg.1728 or 457424.5.peg.2215 or 457424.5.peg.4487 or 457424.5.peg.4626
   MetaNetX MNXR27642

59. 8-methyl-3-hydroxy-decanoyl-ACP hydro-lyase, EC 4.2.1.59
   8-methyl-3-hydroxy-decanoyl-ACP => 8-methyl-trans-dec-2-enoyl-ACP + Water  (cytosol)
   Genes: 457424.5.peg.1805
   MetaNetX MNXR27643

60. 8-methyl-trans-dec-2-enoyl-ACPNAD+ oxidoreductase (A-specific), EC 1.3.1.9
   8-methyl-trans-dec-2-enoyl-ACP + proton + Nicotinamide adenine dinucleotide - reduced => 8-methyl-decanoyl-ACP + Nicotinamide adenine dinucleotide  (cytosol)
   Genes: 457424.5.peg.1869
   MetaNetX MNXR27709

61. 8-methyl-decanoyl-ACPmalonyl-[acyl-carrier-protein] C-acyltransferase (decarboxylating), EC 2.3.1.41
   8-methyl-decanoyl-ACP + proton + Malonyl-[acyl-carrier protein] => 10-methyl-3-oxo-dodecanoyl-ACP + acyl carrier protein + Carbon dioxide  (cytosol)
   Genes: (457424.5.peg.1727 and 457424.5.peg.1729 and 457424.5.peg.2758) or (457424.5.peg.2758 and 457424.5.peg.3186) or (457424.5.peg.2758 and 457424.5.peg.3673 and 457424.5.peg.3674) or (457424.5.peg.2758 and 457424.5.peg.4264)
   MetaNetX MNXR47557

62. 10-methyl-3-oxo-dodecanoyl-ACPNADP+ oxidoreductase, EC 1.1.1.100
   10-methyl-3-oxo-dodecanoyl-ACP + proton + Nicotinamide adenine dinucleotide phosphate - reduced <=> 10-methyl-3-hydroxy-dodecanoyl-ACP + Nicotinamide adenine dinucleotide phosphate  (cytosol)
   Genes: 457424.5.peg.1728 or 457424.5.peg.2215 or 457424.5.peg.4487 or 457424.5.peg.4626
   MetaNetX MNXR27646

63. 10-methyl-3-hydroxy-dodecanoyl-ACP hydro-lyase, EC 4.2.1.59
   10-methyl-3-hydroxy-dodecanoyl-ACP => 10-methyl-trans-dodec-2-enoyl-ACP + Water  (cytosol)
   Genes: 457424.5.peg.1805
   MetaNetX MNXR27647

64. 10-methyl-trans-dodec-2-enoyl-ACPNAD+ oxidoreductase (A-specific), EC 1.3.1.9
   10-methyl-trans-dodec-2-enoyl-ACP + proton + Nicotinamide adenine dinucleotide - reduced => 10-methyl-dodecanoyl-ACP + Nicotinamide adenine dinucleotide  (cytosol)
   Genes: 457424.5.peg.1869
   MetaNetX MNXR27710

65. 10-methyl-dodecanoyl-ACPmalonyl-[acyl-carrier-protein] C-acyltransferase (decarboxylating), EC 2.3.1.41
   10-methyl-dodecanoyl-ACP + proton + Malonyl-[acyl-carrier protein] => 12-methyl-3-oxo-tetra-decanoyl-ACP + acyl carrier protein + Carbon dioxide  (cytosol)
   Genes: (457424.5.peg.1727 and 457424.5.peg.1729 and 457424.5.peg.2758) or (457424.5.peg.2758 and 457424.5.peg.3186) or (457424.5.peg.2758 and 457424.5.peg.3673 and 457424.5.peg.3674) or (457424.5.peg.2758 and 457424.5.peg.4264)
   MetaNetX MNXR47558

66. 12-methyl-3-oxo-tetra-decanoyl-ACPNADP+ oxidoreductase, EC 1.1.1.100
   12-methyl-3-oxo-tetra-decanoyl-ACP + proton + Nicotinamide adenine dinucleotide phosphate - reduced <=> 12-methyl-3-hydroxy-tetra-decanoyl-ACP + Nicotinamide adenine dinucleotide phosphate  (cytosol)
   Genes: 457424.5.peg.1728 or 457424.5.peg.2215 or 457424.5.peg.4487 or 457424.5.peg.4626
   MetaNetX MNXR27650

67. 12-methyl-3-hydroxy-tetra-decanoyl-ACP hydro-lyase, EC 4.2.1.59
   12-methyl-3-hydroxy-tetra-decanoyl-ACP => 12-methyl-trans-tetra-dec-2-enoyl-ACP + Water  (cytosol)
   Genes: 457424.5.peg.1805
   MetaNetX MNXR27651

68. 12-methyl-trans-tetra-dec-2-enoyl-ACPNAD+ oxidoreductase (A-specific), EC 1.3.1.9
   12-methyl-trans-tetra-dec-2-enoyl-ACP + proton + Nicotinamide adenine dinucleotide - reduced => 12-methyl-tetra-decanoyl-ACP + Nicotinamide adenine dinucleotide  (cytosol)
   Genes: 457424.5.peg.1869
   MetaNetX MNXR27711

69. 12-methyl-tetra-decanoyl-ACPmalonyl-[acyl-carrier-protein] C-acyltransferase (decarboxylating), EC 2.3.1.41
   12-methyl-tetra-decanoyl-ACP + proton + Malonyl-[acyl-carrier protein] => 14-methyl-3-oxo-hexa-decanoyl-ACP + acyl carrier protein + Carbon dioxide  (cytosol)
   Genes: (457424.5.peg.1727 and 457424.5.peg.1729 and 457424.5.peg.2758) or (457424.5.peg.2758 and 457424.5.peg.3186) or (457424.5.peg.2758 and 457424.5.peg.3673 and 457424.5.peg.3674) or (457424.5.peg.2758 and 457424.5.peg.4264)
   MetaNetX MNXR47559

70. 14-methyl-3-oxo-hexa-decanoyl-ACPNADP+ oxidoreductase, EC 1.1.1.100
   14-methyl-3-oxo-hexa-decanoyl-ACP + proton + Nicotinamide adenine dinucleotide phosphate - reduced <=> 14-methyl-3-hydroxy-hexa-decanoyl-ACP + Nicotinamide adenine dinucleotide phosphate  (cytosol)
   Genes: 457424.5.peg.1728 or 457424.5.peg.2215 or 457424.5.peg.4487 or 457424.5.peg.4626
   MetaNetX MNXR27654

71. 14-methyl-3-hydroxy-hexa-decanoyl-ACP hydro-lyase, EC 4.2.1.59
   14-methyl-3-hydroxy-hexa-decanoyl-ACP => 14-methyl-trans-hexa-dec-2-enoyl-ACP + Water  (cytosol)
   Genes: 457424.5.peg.1805
   MetaNetX MNXR27655

72. 14-methyl-trans-hexa-dec-2-enoyl-ACPNAD+ oxidoreductase (A-specific), EC 1.3.1.9
   14-methyl-trans-hexa-dec-2-enoyl-ACP + proton + Nicotinamide adenine dinucleotide - reduced => 14-methyl-hexa-decanoyl-ACP + Nicotinamide adenine dinucleotide  (cytosol)
   Genes: 457424.5.peg.1869
   MetaNetX MNXR27712

73. fatty-acid--CoA ligase (tetradecanoate)
   ATP + Coenzyme A + tetradecanoate (n-C14:0) <=> AMP + Diphosphate + Tetradecanoyl-CoA (n-C14:0CoA)  (cytosol)
   Genes: 457424.5.peg.1150 or 457424.5.peg.2214 or 457424.5.peg.2587 or 457424.5.peg.3617 or 457424.5.peg.3993 or 457424.5.peg.462
   MetaNetX MNXR99145

74. C160 Fatty Acid Activation, EC 6.2.1.3
   ATP + Coenzyme A + Hexadecanoate (n-C16:0) => AMP + Palmitoyl-CoA (n-C16:0CoA) + Diphosphate  (cytosol)
   Genes: 457424.5.peg.1150 or 457424.5.peg.2214 or 457424.5.peg.2587 or 457424.5.peg.3617 or 457424.5.peg.3993 or 457424.5.peg.462

75. Fatty-Acid- Coenzyme A Ligase (Hexadecenoate)
   ATP + Coenzyme A + Hexadecenoate (n-C16:1) <=> AMP + Hexadecenoyl-CoA (n-C16:1CoA) + Diphosphate  (cytosol)
   Genes: 457424.5.peg.1150 or 457424.5.peg.2214 or 457424.5.peg.2587 or 457424.5.peg.3617 or 457424.5.peg.3993 or 457424.5.peg.462
   MetaNetX MNXR99156

76. C180 Fatty Acid Activation, EC 6.2.1.3
   ATP + Coenzyme A + octadecanoate (n-C18:0) => AMP + Diphosphate + Stearoyl-CoA (n-C18:0CoA)  (cytosol)
   Genes: 457424.5.peg.1150 or 457424.5.peg.2214 or 457424.5.peg.2587 or 457424.5.peg.3617 or 457424.5.peg.3993 or 457424.5.peg.462

77. C181 Fatty Acid Activation, EC 6.2.1.3
   ATP + Coenzyme A + octadecenoate (n-C18:1) => AMP + Octadecenoyl-CoA (n-C18:1CoA) + Diphosphate  (cytosol)
   Genes: 457424.5.peg.1150 or 457424.5.peg.2214 or 457424.5.peg.2587 or 457424.5.peg.3617 or 457424.5.peg.3993 or 457424.5.peg.462

78. fatty-acid--CoA ligase (ANTEISO15), EC 6.2.1.3
   ATP + Coenzyme A + Fatty acid (Anteiso-C15:0) <=> fa4coa,Anteiso-C15:0 CoA Anteisopentadecanoyl-CoA + AMP + Diphosphate  (cytosol)
   Genes: 457424.5.peg.1150 or 457424.5.peg.2214 or 457424.5.peg.2587 or 457424.5.peg.3617 or 457424.5.peg.3993 or 457424.5.peg.462
   MetaNetX MNXR27602

79. fatty-acid--CoA ligase (ANTEISO17), EC 6.2.1.3
   ATP + Coenzyme A + Fatty acid (Anteiso-C17:0) <=> fa12coa,Anteiso-C17:0 CoA Anteisoheptadecanoyl-CoA + AMP + Diphosphate  (cytosol)
   Genes: 457424.5.peg.1150 or 457424.5.peg.2214 or 457424.5.peg.2587 or 457424.5.peg.3617 or 457424.5.peg.3993 or 457424.5.peg.462
   MetaNetX MNXR27605

80. fatty-acid--CoA ligase (ISO14), EC 6.2.1.3
   ATP + Coenzyme A + Fatty acid (Iso-C14:0) <=> AMP + fa1coa,Iso-C14:0 CoA Isotetradecanoyl-CoA + Diphosphate  (cytosol)
   Genes: 457424.5.peg.1150 or 457424.5.peg.2214 or 457424.5.peg.2587 or 457424.5.peg.3617 or 457424.5.peg.3993 or 457424.5.peg.462
   MetaNetX MNXR27601

81. fatty-acid--CoA ligase (ISO15), EC 6.2.1.3
   ATP + Coenzyme A + Fatty acid (Iso-C15:0) <=> AMP + fa3coa,Iso-C15:0 CoA Isopentadecanoyl-CoA + Diphosphate  (cytosol)
   Genes: 457424.5.peg.1150 or 457424.5.peg.2214 or 457424.5.peg.2587 or 457424.5.peg.3617 or 457424.5.peg.3993 or 457424.5.peg.462
   MetaNetX MNXR27603

82. fatty-acid--CoA ligase (ISO16), EC 6.2.1.3
   ATP + Coenzyme A + Fatty acid (iso-C16:0) <=> AMP + fa6coa,Iso-C16:0 CoA Isohexadecanoyl-CoA + Diphosphate  (cytosol)
   Genes: 457424.5.peg.1150 or 457424.5.peg.2214 or 457424.5.peg.2587 or 457424.5.peg.3617 or 457424.5.peg.3993 or 457424.5.peg.462
   MetaNetX MNXR27604

83. fatty-acid--CoA ligase (ISO17), EC 6.2.1.3
   ATP + Coenzyme A + Fatty acid (Iso-C17:0) <=> AMP + fa11coa, Iso-C17:0 CoA Isoheptadecanoyl-CoA + Diphosphate  (cytosol)
   Genes: 457424.5.peg.1150 or 457424.5.peg.2214 or 457424.5.peg.2587 or 457424.5.peg.3617 or 457424.5.peg.3993 or 457424.5.peg.462
   MetaNetX MNXR27606

84. beta-ketoacyl-ACP synthase, EC 2.3.1.41
   Acetyl-ACP + proton + Malonyl-[acyl-carrier protein] => acyl carrier protein + Acetoacetyl-ACP + Carbon dioxide  (cytosol)
   Genes: (457424.5.peg.1727 and 457424.5.peg.1729 and 457424.5.peg.2758) or (457424.5.peg.2758 and 457424.5.peg.3186) or (457424.5.peg.2758 and 457424.5.peg.3673 and 457424.5.peg.3674) or (457424.5.peg.2758 and 457424.5.peg.4264)
   MetaNetX MNXR83172

85. 3-oxoacyl-[acyl-carrier-protein] reductase (n-C4:0), EC 1.1.1.100
   Acetoacetyl-ACP + proton + Nicotinamide adenine dinucleotide phosphate - reduced <=> (3R)-3-Hydroxyacyl-[acyl-carrier protein] + Nicotinamide adenine dinucleotide phosphate  (cytosol)
   Genes: 457424.5.peg.1728 or 457424.5.peg.2215 or 457424.5.peg.4487 or 457424.5.peg.4626
   MetaNetX MNXR74285

86. 3-hydroxyacyl-[acyl-carrier-protein] dehydratase (n-C4:0), EC 4.2.1.59
   (3R)-3-Hydroxyacyl-[acyl-carrier protein] => But-2-enoyl-[acyl-carrier protein] + Water  (cytosol)
   Genes: 457424.5.peg.1805
   MetaNetX MNXR71008

87. enoyl-[acyl-carrier-protein] reductase (NADH) (n-C4:0), EC 1.3.1.9
   But-2-enoyl-[acyl-carrier protein] + proton + Nicotinamide adenine dinucleotide - reduced => Butyryl-ACP (n-C4:0ACP) + Nicotinamide adenine dinucleotide  (cytosol)
   Genes: 457424.5.peg.1869

88. 3-oxoacyl-[acyl-carrier-protein] synthase (n-C6:0), EC 2.3.1.41
   Butyryl-ACP (n-C4:0ACP) + proton + Malonyl-[acyl-carrier protein] => 3-Oxohexanoyl-[acyl-carrier protein] + acyl carrier protein + Carbon dioxide  (cytosol)
   Genes: (457424.5.peg.1727 and 457424.5.peg.1729 and 457424.5.peg.2758) or (457424.5.peg.2758 and 457424.5.peg.3186) or (457424.5.peg.2758 and 457424.5.peg.3673 and 457424.5.peg.3674) or (457424.5.peg.2758 and 457424.5.peg.4264)
   MetaNetX MNXR81385

89. 3-oxoacyl-[acyl-carrier-protein] reductase (n-C6:0), EC 1.1.1.100
   3-Oxohexanoyl-[acyl-carrier protein] + proton + Nicotinamide adenine dinucleotide phosphate - reduced <=> (R)-3-Hydroxyhexanoyl-[acyl-carrier protein] + Nicotinamide adenine dinucleotide phosphate  (cytosol)
   Genes: 457424.5.peg.1728 or 457424.5.peg.2215 or 457424.5.peg.4487 or 457424.5.peg.4626
   MetaNetX MNXR68190

90. 3-hydroxyacyl-[acyl-carrier-protein] dehydratase (n-C6:0), EC 4.2.1.59
   (R)-3-Hydroxyhexanoyl-[acyl-carrier protein] => Water + trans-Hex-2-enoyl-[acyl-carrier protein]  (cytosol)
   Genes: 457424.5.peg.1805
   MetaNetX MNXR68177

91. enoyl-[acyl-carrier-protein] reductase (NADH) (n-C6:0), EC 1.3.1.9
   proton + Nicotinamide adenine dinucleotide - reduced + trans-Hex-2-enoyl-[acyl-carrier protein] => Hexanoyl-ACP (n-C6:0ACP) + Nicotinamide adenine dinucleotide  (cytosol)
   Genes: 457424.5.peg.1869
   MetaNetX MNXR68780

92. 3-oxoacyl-[acyl-carrier-protein] synthase (n-C8:0), EC 2.3.1.41
   proton + Hexanoyl-ACP (n-C6:0ACP) + Malonyl-[acyl-carrier protein] => 3-Oxooctanoyl-[acyl-carrier protein] + acyl carrier protein + Carbon dioxide  (cytosol)
   Genes: (457424.5.peg.1727 and 457424.5.peg.1729 and 457424.5.peg.2758) or (457424.5.peg.2758 and 457424.5.peg.3186) or (457424.5.peg.2758 and 457424.5.peg.3673 and 457424.5.peg.3674) or (457424.5.peg.2758 and 457424.5.peg.4264)
   MetaNetX MNXR81386

93. 3-oxoacyl-[acyl-carrier-protein] reductase (n-C8:0), EC 1.1.1.100
   3-Oxooctanoyl-[acyl-carrier protein] + proton + Nicotinamide adenine dinucleotide phosphate - reduced <=> (R)-3-Hydroxyoctanoyl-[acyl-carrier protein] + Nicotinamide adenine dinucleotide phosphate  (cytosol)
   Genes: 457424.5.peg.1728 or 457424.5.peg.2215 or 457424.5.peg.4487 or 457424.5.peg.4626
   MetaNetX MNXR68191

94. 3-hydroxyacyl-[acyl-carrier-protein] dehydratase (n-C8:0), EC 4.2.1.59
   (R)-3-Hydroxyoctanoyl-[acyl-carrier protein] => Water + trans-Oct-2-enoyl-[acyl-carrier protein]  (cytosol)
   Genes: 457424.5.peg.1805
   MetaNetX MNXR68178

95. enoyl-[acyl-carrier-protein] reductase (NADH) (n-C8:0), EC 1.3.1.9
   proton + Nicotinamide adenine dinucleotide - reduced + trans-Oct-2-enoyl-[acyl-carrier protein] => Nicotinamide adenine dinucleotide + Octanoyl-ACP (n-C8:0ACP)  (cytosol)
   Genes: 457424.5.peg.1869
   MetaNetX MNXR68782

96. 3-oxoacyl-[acyl-carrier-protein] synthase (n-C10:0), EC 2.3.1.41
   proton + Malonyl-[acyl-carrier protein] + Octanoyl-ACP (n-C8:0ACP) => 3-Oxodecanoyl-[acyl-carrier protein] + acyl carrier protein + Carbon dioxide  (cytosol)
   Genes: (457424.5.peg.1727 and 457424.5.peg.1729 and 457424.5.peg.2758) or (457424.5.peg.2758 and 457424.5.peg.3186) or (457424.5.peg.2758 and 457424.5.peg.3673 and 457424.5.peg.3674) or (457424.5.peg.2758 and 457424.5.peg.4264)
   MetaNetX MNXR81380

97. 3-oxoacyl-[acyl-carrier-protein] reductase (n-C10:0), EC 1.1.1.100
   3-Oxodecanoyl-[acyl-carrier protein] + proton + Nicotinamide adenine dinucleotide phosphate - reduced <=> (R)-3-Hydroxydecanoyl-[acyl-carrier protein] + Nicotinamide adenine dinucleotide phosphate  (cytosol)
   Genes: 457424.5.peg.1728 or 457424.5.peg.2215 or 457424.5.peg.4487 or 457424.5.peg.4626
   MetaNetX MNXR68183

98. 3-hydroxyacyl-[acyl-carrier-protein] dehydratase (n-C10:0), EC 4.2.1.59
   (R)-3-Hydroxydecanoyl-[acyl-carrier protein] => Water + trans-Dec-2-enoyl-[acyl-carrier protein]  (cytosol)
   Genes: 457424.5.peg.1805
   MetaNetX MNXR68167

99. enoyl-[acyl-carrier-protein] reductase (NADH) (n-C10:0), EC 1.3.1.9
   proton + Nicotinamide adenine dinucleotide - reduced + trans-Dec-2-enoyl-[acyl-carrier protein] => Decanoyl-ACP (n-C10:0ACP) + Nicotinamide adenine dinucleotide  (cytosol)
   Genes: 457424.5.peg.1869
   MetaNetX MNXR68768

100. 3-oxoacyl-[acyl-carrier-protein] synthase (n-C12:0), EC 2.3.1.41
   Decanoyl-ACP (n-C10:0ACP) + proton + Malonyl-[acyl-carrier protein] => 3-Oxododecanoyl-[acyl-carrier protein] + acyl carrier protein + Carbon dioxide  (cytosol)
   Genes: (457424.5.peg.1727 and 457424.5.peg.1729 and 457424.5.peg.2758) or (457424.5.peg.2758 and 457424.5.peg.3186) or (457424.5.peg.2758 and 457424.5.peg.3673 and 457424.5.peg.3674) or (457424.5.peg.2758 and 457424.5.peg.4264)
   MetaNetX MNXR81381

101. 3-oxoacyl-[acyl-carrier-protein] reductase (n-C12:0), EC 1.1.1.100
   3-Oxododecanoyl-[acyl-carrier protein] + proton + Nicotinamide adenine dinucleotide phosphate - reduced <=> (R)-3-Hydroxydodecanoyl-[acyl-carrier protein] + Nicotinamide adenine dinucleotide phosphate  (cytosol)
   Genes: 457424.5.peg.1728 or 457424.5.peg.2215 or 457424.5.peg.4487 or 457424.5.peg.4626
   MetaNetX MNXR68184

102. 3-hydroxyacyl-[acyl-carrier-protein] dehydratase (n-C12:0), EC 4.2.1.59
   (R)-3-Hydroxydodecanoyl-[acyl-carrier protein] => Water + trans-Dodec-2-enoyl-[acyl-carrier protein]  (cytosol)
   Genes: 457424.5.peg.1805
   MetaNetX MNXR68168

103. enoyl-[acyl-carrier-protein] reductase (NADH) (n-C12:0), EC 1.3.1.9
   proton + Nicotinamide adenine dinucleotide - reduced + trans-Dodec-2-enoyl-[acyl-carrier protein] => Dodecanoyl-ACP (n-C12:0ACP) + Nicotinamide adenine dinucleotide  (cytosol)
   Genes: 457424.5.peg.1869
   MetaNetX MNXR68770

104. 3-oxoacyl-[acyl-carrier-protein] synthase (n-C14:0), EC 2.3.1.41
   Dodecanoyl-ACP (n-C12:0ACP) + proton + Malonyl-[acyl-carrier protein] => 3-Oxotetradecanoyl-[acyl-carrier protein] + acyl carrier protein + Carbon dioxide  (cytosol)
   Genes: (457424.5.peg.1727 and 457424.5.peg.1729 and 457424.5.peg.2758) or (457424.5.peg.2758 and 457424.5.peg.3186) or (457424.5.peg.2758 and 457424.5.peg.3673 and 457424.5.peg.3674) or (457424.5.peg.2758 and 457424.5.peg.4264)
   MetaNetX MNXR81382

105. 3-oxoacyl-[acyl-carrier-protein] reductase (n-C14:0), EC 1.1.1.100
   3-Oxotetradecanoyl-[acyl-carrier protein] + proton + Nicotinamide adenine dinucleotide phosphate - reduced <=> (R)-3-Hydroxytetradecanoyl-[acyl-carrier protein] + Nicotinamide adenine dinucleotide phosphate  (cytosol)
   Genes: 457424.5.peg.1728 or 457424.5.peg.2215 or 457424.5.peg.4487 or 457424.5.peg.4626
   MetaNetX MNXR68185

106. 3-hydroxyacyl-[acyl-carrier-protein] dehydratase (n-C14:0), EC 4.2.1.59
   (R)-3-Hydroxytetradecanoyl-[acyl-carrier protein] => Water + trans-Tetradec-2-enoyl-[acyl-carrier protein]  (cytosol)
   Genes: 457424.5.peg.1805
   MetaNetX MNXR68170

107. enoyl-[acyl-carrier-protein] reductase (NADH) (n-C14:0), EC 1.3.1.9
   proton + Nicotinamide adenine dinucleotide - reduced + trans-Tetradec-2-enoyl-[acyl-carrier protein] => Myristoyl-ACP (n-C14:0ACP) + Nicotinamide adenine dinucleotide  (cytosol)
   Genes: 457424.5.peg.1869
   MetaNetX MNXR68773

108. 3-oxoacyl-[acyl-carrier-protein] synthase (n-C16:0), EC 2.3.1.41
   proton + Malonyl-[acyl-carrier protein] + Myristoyl-ACP (n-C14:0ACP) => 3-Oxohexadecanoyl-[acyl-carrier protein] + acyl carrier protein + Carbon dioxide  (cytosol)
   Genes: (457424.5.peg.1727 and 457424.5.peg.1729 and 457424.5.peg.2758) or (457424.5.peg.2758 and 457424.5.peg.3186) or (457424.5.peg.2758 and 457424.5.peg.3673 and 457424.5.peg.3674) or (457424.5.peg.2758 and 457424.5.peg.4264)
   MetaNetX MNXR81383

109. 3-oxoacyl-[acyl-carrier-protein] reductase (n-C16:0), EC 1.1.1.100
   3-Oxohexadecanoyl-[acyl-carrier protein] + proton + Nicotinamide adenine dinucleotide phosphate - reduced <=> R-3-hydroxypalmitoyl-[acyl-carrier protein] + Nicotinamide adenine dinucleotide phosphate  (cytosol)
   Genes: 457424.5.peg.1728 or 457424.5.peg.2215 or 457424.5.peg.4487 or 457424.5.peg.4626
   MetaNetX MNXR68186

110. 3-hydroxyacyl-[acyl-carrier-protein] dehydratase (n-C16:0), EC 4.2.1.59
   R-3-hydroxypalmitoyl-[acyl-carrier protein] => Water + trans-Hexadec-2-enoyl-[acyl-carrier protein]  (cytosol)
   Genes: 457424.5.peg.1805
   MetaNetX MNXR68172

111. enoyl-[acyl-carrier-protein] reductase (NADH) (n-C16:0), EC 1.3.1.9
   proton + Nicotinamide adenine dinucleotide - reduced + trans-Hexadec-2-enoyl-[acyl-carrier protein] => Nicotinamide adenine dinucleotide + Palmitoyl-ACP (n-C16:0ACP)  (cytosol)
   Genes: 457424.5.peg.1869
   MetaNetX MNXR74372

112. 3-oxoacyl-[acyl-carrier-protein] synthase (n-C18:0), EC 2.3.1.41
   proton + Malonyl-[acyl-carrier protein] + Palmitoyl-ACP (n-C16:0ACP) => 3-Oxooctadecanoyl-[acyl-carrier protein] + acyl carrier protein + Carbon dioxide  (cytosol)
   Genes: (457424.5.peg.1727 and 457424.5.peg.1729 and 457424.5.peg.2758) or (457424.5.peg.2758 and 457424.5.peg.3186) or (457424.5.peg.2758 and 457424.5.peg.3673 and 457424.5.peg.3674) or (457424.5.peg.2758 and 457424.5.peg.4264)
   MetaNetX MNXR79893

113. 3-oxoacyl-[acyl-carrier-protein] reductase (n-C18:0), EC 1.1.1.100
   3-Oxooctadecanoyl-[acyl-carrier protein] + proton + Nicotinamide adenine dinucleotide phosphate - reduced <=> (R)-3-Hydroxyoctadecanoyl-[acyl-carrier protein] + Nicotinamide adenine dinucleotide phosphate  (cytosol)
   Genes: 457424.5.peg.1728 or 457424.5.peg.2215 or 457424.5.peg.4487 or 457424.5.peg.4626
   MetaNetX MNXR27735

114. 3-hydroxyacyl-[acyl-carrier-protein] dehydratase (n-C18:0), EC 4.2.1.59
   (R)-3-Hydroxyoctadecanoyl-[acyl-carrier protein] => Water + trans-octadec-2-enoyl-[acyl-carrier protein]  (cytosol)
   Genes: 457424.5.peg.1805
   MetaNetX MNXR27736

115. enoyl-[acyl-carrier-protein] reductase (NADH) (n-C18:0), EC 1.3.1.9
   proton + Nicotinamide adenine dinucleotide - reduced + trans-octadec-2-enoyl-[acyl-carrier protein] => Nicotinamide adenine dinucleotide + Octadecanoyl-ACP (n-C18:0ACP)  (cytosol)
   Genes: 457424.5.peg.1869
   MetaNetX MNXR27738

Subsystem: Fatty acid synthesis